One subsystem of MIT1002_union_SEED_model (C-CoMP-STC/GEM-mit1002), a genome-scale metabolic model of Alteromonas macleodii: 8 reactions and 9 genes.
The model file names no subsystems; reactions are grouped by the subsystem or pathway that their identifiers have in BiGG, VMH, KEGG or MetaCyc, so a group may be only a fragment of its pathway.

reaction | equation | compartment | EC | gene rule | PMID
adenylyltransferase and sulfurtransferase MOCS3 | PPi + Carboxyadenylated-MPT-synthases -> ATP + MPT Synthases | cytosol_0 | 2.7.7.80 | MIT1002_00095 or MIT1002_02331 | -
thiocarboxylated molybdopterin synthase cyclic pyranopterin monophosphate sulfurtransferase | Molybdopterin + 2 MPT Synthases -> H2O + 8-amino-2,12,12-trihydroxy-4,4a,5a,6,9,10,11,11a,12,12a-decahydro-[1,3,2]dioxaphosphinino[4',5':5,6]pyrano[3,2-g]pteridine 2-oxide + 2 Thiocarboxylated-MPT-synthases | cytosol_0 | 2.8.1.12 | MIT1002_02327 | -
rxn41896_c0 | H2O + 8-amino-2,12,12-trihydroxy-4,4a,5a,6,9,10,11,11a,12,12a-decahydro-[1,3,2]dioxaphosphinino[4',5':5,6]pyrano[3,2-g]pteridine 2-oxide + 2 Thiocarboxylated-MPT-synthases <-> 4 H+ + Molybdopterin + 2 C-terminal Gly-Gly residue | cytosol_0 | 2.8.1.12 | MIT1002_02327 | -
ATP:molybdopterin adenylyltransferase | ATP + Molybdopterin <-> PPi + 5'-O-{[({[(5aR,8R,9aR)-2-amino-4-oxo-6-sulfanyl-7-sulfido-3,5,5a,8,9a,10-hexahydro-4H-pyrano[3,2-g]pteridin-8-yl]methoxy}phosphinato)oxy]phosphinato}adenosine | cytosol_0 | 2.7.7.75 | MIT1002_02330 | -
adenylyl molybdopterin molybdate molybdate transferase AMP forming | H+ + Molybdate + 5'-O-{[({[(5aR,8R,9aR)-2-amino-4-oxo-6-sulfanyl-7-sulfido-3,5,5a,8,9a,10-hexahydro-4H-pyrano[3,2-g]pteridin-8-yl]methoxy}phosphinato)oxy]phosphinato}adenosine -> H2O + AMP + Mo-molybdopterin | cytosol_0 | 2.10.1.1 | MIT1002_02232 | -
rxn45996_c0 | H2O + (8S)-3',8-cyclo-7,8-dihydroguanosine 5'-triphosphate <-> PPi + 8-amino-2,12,12-trihydroxy-4,4a,5a,6,9,10,11,11a,12,12a-decahydro-[1,3,2]dioxaphosphinino[4',5':5,6]pyrano[3,2-g]pteridine 2-oxide | cytosol_0 | 4.6.1.17 | MIT1002_02329 | -
rxn45425_c0 | S-Adenosyl-L-methionine + GTP + A(H2) <-> L-Methionine + H+ + 5'-Deoxyadenosine + an oxidized electron carrier + (8S)-3',8-cyclo-7,8-dihydroguanosine 5'-triphosphate | cytosol_0 | 4.1.99.22 | MIT1002_01395 | -
IscS | L-Cysteine + -Cys- <-> L-Alanine + 3-disulfanylalanine residue | cytosol_0 | 2.8.1.7 | MIT1002_02801 or MIT1002_02797 | -

Subsystem: molybdenum cofactor biosynthesis